iMM1415 (opencobra/m_model_collection): Tyrosine, Tryptophan, and Phenylalanine Metabolism
Organism: Mus musculus
3 reactions and 2 genes.
The model file names no subsystems; reactions are grouped by the subsystem or pathway that their identifiers have in BiGG, VMH, KEGG or MetaCyc, so a group may be only a fragment of its pathway.

- 2 Hydrogen peroxide → O2 + 2 H2O in the glyoxysome. Catalase A  peroxisomal (EC 1.11.1.21, 1.11.1.6), encoded by Cat.
- 2-Oxoglutarate + L-Phenylalanine ⇌ L-Glutamate + Phenylpyruvate in the cytosol. Phenylalanine transaminase (EC 2.6.1.1, 2.6.1.5, 2.6.1.57), encoded by Got1.
- 2-Oxoglutarate + L-Tyrosine ⇌ L-Glutamate + 3-(4-Hydroxyphenyl)pyruvate in the cytosol. Tyrosine transaminase (EC 2.6.1.1, 2.6.1.5, 2.6.1.57), encoded by Got1.